Exchange and demand reactions in an organism or community that the file does not name (part 2 of 7)
Subsystem of pcSecKmarx (edkerk/pcSecYeastSpecies), a genome-scale metabolic model of an organism or community that the file does not name. It holds 10904 reactions.

Boundary reactions, cytoplasm, leaves the system: r 0759 1 complex; r 0759 2 complex; r 0760 1 complex; r 0760 2 complex; r 0761 1 fwd complex; r 0761 1 rvs complex; r 0761 2 fwd complex; r 0761 2 rvs complex; r 0762 complex; r 0763 complex; r 0764 complex; r 0765 complex; r 0766 fwd complex; r 0766 rvs complex; r 0767 complex; r 0768 fwd complex; r 0768 rvs complex; r 0769 fwd complex; r 0769 rvs complex; r 0770 complex; r 0771 fwd complex; r 0771 rvs complex; r 0772 fwd complex; r 0772 rvs complex; r 0773 fwd complex; r 0773 rvs complex; r 0774 1 fwd complex; r 0774 1 rvs complex; r 0774 2 fwd complex; r 0774 2 rvs complex; r 0774 3 fwd complex; r 0774 3 rvs complex; r 0774 4 fwd complex; r 0774 4 rvs complex; r 0774 5 fwd complex; r 0774 5 rvs complex; r 0775 fwd complex; r 0775 rvs complex; r 0776 1 fwd complex; r 0776 1 rvs complex; r 0776 2 fwd complex; r 0776 2 rvs complex; r 0776 3 fwd complex; r 0776 3 rvs complex; r 0776 4 fwd complex; r 0776 4 rvs complex; r 0776 5 fwd complex; r 0776 5 rvs complex; r 0777 1 fwd complex; r 0777 1 rvs complex; r 0777 2 fwd complex; r 0777 2 rvs complex; r 0777 3 fwd complex; r 0777 3 rvs complex; r 0777 4 fwd complex; r 0777 4 rvs complex; r 0777 5 fwd complex; r 0777 5 rvs complex; r 0778 1 fwd complex; r 0778 1 rvs complex; r 0778 2 fwd complex; r 0778 2 rvs complex; r 0778 3 fwd complex; r 0778 3 rvs complex; r 0778 4 fwd complex; r 0778 4 rvs complex; r 0778 5 fwd complex; r 0778 5 rvs complex; r 0779 1 fwd complex; r 0779 1 rvs complex; r 0779 2 fwd complex; r 0779 2 rvs complex; r 0779 3 fwd complex; r 0779 3 rvs complex; r 0779 4 fwd complex; r 0779 4 rvs complex; r 0779 5 fwd complex; r 0779 5 rvs complex; r 0780 1 fwd complex; r 0780 1 rvs complex; r 0780 2 fwd complex; r 0780 2 rvs complex; r 0780 3 fwd complex; r 0780 3 rvs complex; r 0780 4 fwd complex; r 0780 4 rvs complex; r 0780 5 fwd complex; r 0780 5 rvs complex; r 0781 1 fwd complex; r 0781 1 rvs complex; r 0781 2 fwd complex; r 0781 2 rvs complex; r 0781 3 fwd complex; r 0781 3 rvs complex; r 0781 4 fwd complex; r 0781 4 rvs complex; r 0781 5 fwd complex; r 0781 5 rvs complex; r 0782 1 fwd complex; r 0782 1 rvs complex; r 0782 2 fwd complex; r 0782 2 rvs complex; r 0782 3 fwd complex; r 0782 3 rvs complex; r 0782 4 fwd complex; r 0782 4 rvs complex; r 0782 5 fwd complex; r 0782 5 rvs complex; r 0783 1 fwd complex; r 0783 1 rvs complex; r 0783 2 fwd complex; r 0783 2 rvs complex; r 0783 3 fwd complex; r 0783 3 rvs complex; r 0783 4 fwd complex; r 0783 4 rvs complex; r 0783 5 fwd complex; r 0783 5 rvs complex; r 0784 fwd complex; r 0784 rvs complex; r 0785 1 fwd complex; r 0785 1 rvs complex; r 0785 2 fwd complex; r 0785 2 rvs complex; r 0785 3 fwd complex; r 0785 3 rvs complex; r 0785 4 fwd complex; r 0785 4 rvs complex; r 0785 5 fwd complex; r 0785 5 rvs complex; r 0785 6 fwd complex; r 0785 6 rvs complex; r 0785 7 fwd complex; r 0785 7 rvs complex; r 0786 1 fwd complex; r 0786 1 rvs complex; r 0786 2 fwd complex; r 0786 2 rvs complex; r 0786 3 fwd complex; r 0786 3 rvs complex; r 0786 4 fwd complex; r 0786 4 rvs complex; r 0786 5 fwd complex; r 0786 5 rvs complex; r 0787 1 fwd complex; r 0787 1 rvs complex; r 0787 2 fwd complex; r 0787 2 rvs complex; r 0787 3 fwd complex; r 0787 3 rvs complex.
Boundary reactions, cytoplasm, leaves the system: r 0787 4 fwd complex; r 0787 4 rvs complex; r 0787 5 fwd complex; r 0787 5 rvs complex; r 0788 1 fwd complex; r 0788 1 rvs complex; r 0788 2 fwd complex; r 0788 2 rvs complex; r 0788 3 fwd complex; r 0788 3 rvs complex; r 0788 4 fwd complex; r 0788 4 rvs complex; r 0788 5 fwd complex; r 0788 5 rvs complex; r 0789 1 fwd complex; r 0789 1 rvs complex; r 0789 2 fwd complex; r 0789 2 rvs complex; r 0789 3 fwd complex; r 0789 3 rvs complex; r 0789 4 fwd complex; r 0789 4 rvs complex; r 0789 5 fwd complex; r 0789 5 rvs complex; r 0790 1 fwd complex; r 0790 1 rvs complex; r 0790 2 fwd complex; r 0790 2 rvs complex; r 0790 3 fwd complex; r 0790 3 rvs complex; r 0790 4 fwd complex; r 0790 4 rvs complex; r 0790 5 fwd complex; r 0790 5 rvs complex; r 0791 1 fwd complex; r 0791 1 rvs complex; r 0791 2 fwd complex; r 0791 2 rvs complex; r 0791 3 fwd complex; r 0791 3 rvs complex; r 0791 4 fwd complex; r 0791 4 rvs complex; r 0791 5 fwd complex; r 0791 5 rvs complex; r 0792 1 fwd complex; r 0792 1 rvs complex; r 0792 2 fwd complex; r 0792 2 rvs complex; r 0792 3 fwd complex; r 0792 3 rvs complex; r 0792 4 fwd complex; r 0792 4 rvs complex; r 0792 5 fwd complex; r 0792 5 rvs complex; r 0793 1 fwd complex; r 0793 1 rvs complex; r 0793 2 fwd complex; r 0793 2 rvs complex; r 0793 3 fwd complex; r 0793 3 rvs complex; r 0793 4 fwd complex; r 0793 4 rvs complex; r 0793 5 fwd complex; r 0793 5 rvs complex; r 0794 1 fwd complex; r 0794 1 rvs complex; r 0794 2 fwd complex; r 0794 2 rvs complex; r 0794 3 fwd complex; r 0794 3 rvs complex; r 0794 4 fwd complex; r 0794 4 rvs complex; r 0794 5 fwd complex; r 0794 5 rvs complex; r 0795 1 fwd complex; r 0795 1 rvs complex; r 0795 2 fwd complex; r 0795 2 rvs complex; r 0795 3 fwd complex; r 0795 3 rvs complex; r 0795 4 fwd complex; r 0795 4 rvs complex; r 0795 5 fwd complex; r 0795 5 rvs complex; r 0796 1 fwd complex; r 0796 1 rvs complex; r 0796 2 fwd complex; r 0796 2 rvs complex; r 0796 3 fwd complex; r 0796 3 rvs complex; r 0796 4 fwd complex; r 0796 4 rvs complex; r 0796 5 fwd complex; r 0796 5 rvs complex; r 0797 1 fwd complex; r 0797 1 rvs complex; r 0797 2 fwd complex; r 0797 2 rvs complex; r 0797 3 fwd complex; r 0797 3 rvs complex; r 0797 4 fwd complex; r 0797 4 rvs complex; r 0797 5 fwd complex; r 0797 5 rvs complex; r 0798 1 complex; r 0798 2 complex; r 0798 3 complex; r 0798 4 complex; r 0799 complex; r 0800 1 fwd complex; r 0800 1 rvs complex; r 0800 2 fwd complex; r 0800 2 rvs complex; r 0800 3 fwd complex; r 0800 3 rvs complex; r 0800 4 fwd complex; r 0800 4 rvs complex; r 0801 1 fwd complex; r 0801 1 rvs complex; r 0801 2 fwd complex; r 0801 2 rvs complex; r 0801 3 fwd complex; r 0801 3 rvs complex; r 0801 4 fwd complex; r 0801 4 rvs complex; r 0801 5 fwd complex; r 0801 5 rvs complex; r 0802 1 fwd complex; r 0802 1 rvs complex; r 0802 2 fwd complex; r 0802 2 rvs complex; r 0802 3 fwd complex; r 0802 3 rvs complex; r 0802 4 fwd complex; r 0802 4 rvs complex; r 0802 5 fwd complex; r 0802 5 rvs complex; r 0803 1 fwd complex; r 0803 1 rvs complex; r 0803 2 fwd complex; r 0803 2 rvs complex; r 0803 3 fwd complex; r 0803 3 rvs complex; r 0803 4 fwd complex; r 0803 4 rvs complex; r 0803 5 fwd complex; r 0803 5 rvs complex; r 0804 1 fwd complex; r 0804 1 rvs complex; r 0804 2 fwd complex.
Boundary reactions, cytoplasm, leaves the system: r 0804 2 rvs complex; r 0804 3 fwd complex; r 0804 3 rvs complex; r 0804 4 fwd complex; r 0804 4 rvs complex; r 0804 5 fwd complex; r 0804 5 rvs complex; r 0805 complex; r 0806 complex; r 0807 1 complex; r 0807 2 complex; r 0807 3 complex; r 0807 4 complex; r 0808 fwd complex; r 0808 rvs complex; r 0809 fwd complex; r 0809 rvs complex; r 0810 1 fwd complex; r 0810 1 rvs complex; r 0810 2 fwd complex; r 0810 2 rvs complex; r 0811 1 complex; r 0811 2 complex; r 0812 complex; r 0813 complex; r 0814 complex; r 0815 complex; r 0816 complex; r 0817 complex; r 0818 complex; r 0819 complex; r 0820 complex; r 0821 complex; r 0822 complex; r 0823 1 fwd complex; r 0823 1 rvs complex; r 0823 2 fwd complex; r 0823 2 rvs complex; r 0824 1 complex; r 0824 2 complex; r 0825 complex; r 0826 complex; r 0827 fwd complex; r 0827 rvs complex; r 0828 complex; r 0829 fwd complex; r 0829 rvs complex; r 0830 complex; r 0831 complex; r 0832 1 fwd complex; r 0832 1 rvs complex; r 0832 2 fwd complex; r 0832 2 rvs complex; r 0833 complex; r 0834 1 complex; r 0834 2 complex; r 0834 3 complex; r 0834 4 complex; r 0834 5 complex; r 0835 1 complex; r 0835 2 complex; r 0835 3 complex; r 0835 4 complex; r 0836 complex; r 0837 complex; r 0838 1 complex; r 0838 2 complex; r 0838 3 complex; r 0838 4 complex; r 0838 5 complex; r 0839 fwd complex; r 0839 rvs complex; r 0840 fwd complex; r 0840 rvs complex; r 0841 complex; r 0842 fwd complex; r 0842 rvs complex; r 0843 fwd complex; r 0843 rvs complex; r 0844 complex; r 0845 complex; r 0846 complex; r 0847 complex; r 0848 fwd complex; r 0848 rvs complex; r 0849 1 complex; r 0849 2 complex; r 0850 1 complex; r 0850 2 complex; r 0851 complex; r 0852 complex; r 0853 fwd complex; r 0853 rvs complex; r 0854 1 complex; r 0854 2 complex; r 0855 1 complex; r 0855 2 complex; r 0855 3 complex; r 0856 1 complex; r 0856 2 complex; r 0856 3 complex; r 0857 1 complex; r 0857 2 complex; r 0857 3 complex; r 0858 1 fwd complex; r 0858 1 rvs complex; r 0858 2 fwd complex; r 0858 2 rvs complex; r 0859 1 complex; r 0859 2 complex; r 0860 fwd complex; r 0860 rvs complex; r 0861 1 complex; r 0861 2 complex; r 0862 1 complex; r 0862 2 complex; r 0863 complex; r 0864 complex; r 0865 complex; r 0866 fwd complex; r 0866 rvs complex; r 0867 complex; r 0868 complex; r 0869 complex; r 0870 complex; r 0871 complex; r 0872 complex; r 0873 fwd complex; r 0873 rvs complex; r 0874 fwd complex; r 0874 rvs complex; r 0875 fwd complex; r 0875 rvs complex; r 0876 fwd complex; r 0876 rvs complex; r 0877 fwd complex; r 0877 rvs complex; r 0878 fwd complex; r 0878 rvs complex; r 0879 fwd complex; r 0879 rvs complex; r 0880 fwd complex; r 0880 rvs complex; r 0881 fwd complex; r 0881 rvs complex; r 0882 fwd complex; r 0882 rvs complex; r 0883 fwd complex; r 0883 rvs complex; r 0884 fwd complex.
Boundary reactions, cytoplasm, leaves the system: r 0884 rvs complex; r 0885 fwd complex; r 0885 rvs complex; r 0886 fwd complex; r 0886 rvs complex; r 0887 fwd complex; r 0887 rvs complex; r 0888 fwd complex; r 0888 rvs complex; r 0889 fwd complex; r 0889 rvs complex; r 0890 fwd complex; r 0890 rvs complex; r 0891 fwd complex; r 0891 rvs complex; r 0892 fwd complex; r 0892 rvs complex; r 0893 fwd complex; r 0893 rvs complex; r 0894 fwd complex; r 0894 rvs complex; r 0895 fwd complex; r 0895 rvs complex; r 0896 fwd complex; r 0896 rvs complex; r 0897 fwd complex; r 0897 rvs complex; r 0898 1 fwd complex; r 0898 1 rvs complex; r 0898 2 fwd complex; r 0898 2 rvs complex; r 0899 fwd complex; r 0899 rvs complex; r 0900 1 fwd complex; r 0900 1 rvs complex; r 0900 2 fwd complex; r 0900 2 rvs complex; r 0900 3 fwd complex; r 0900 3 rvs complex; r 0901 1 fwd complex; r 0901 1 rvs complex; r 0901 2 fwd complex; r 0901 2 rvs complex; r 0901 3 fwd complex; r 0901 3 rvs complex; r 0902 1 fwd complex; r 0902 1 rvs complex; r 0902 2 fwd complex; r 0902 2 rvs complex; r 0902 3 fwd complex; r 0902 3 rvs complex; r 0903 1 fwd complex; r 0903 1 rvs complex; r 0903 2 fwd complex; r 0903 2 rvs complex; r 0903 3 fwd complex; r 0903 3 rvs complex; r 0904 fwd complex; r 0904 rvs complex; r 0905 fwd complex; r 0905 rvs complex; r 0906 1 fwd complex; r 0906 1 rvs complex; r 0906 2 fwd complex; r 0906 2 rvs complex; r 0907 1 fwd complex; r 0907 1 rvs complex; r 0907 2 fwd complex; r 0907 2 rvs complex; r 0908 1 fwd complex; r 0908 1 rvs complex; r 0908 2 fwd complex; r 0908 2 rvs complex; r 0908 3 fwd complex; r 0908 3 rvs complex; r 0908 4 fwd complex; r 0908 4 rvs complex; r 0908 5 fwd complex; r 0908 5 rvs complex; r 0909 fwd complex; r 0909 rvs complex; r 0910 complex; r 0911 complex; r 0912 complex; r 0913 complex; r 0914 complex; r 0915 complex; r 0916 complex; r 0917 complex; r 0918 complex; r 0919 complex; r 0920 complex; r 0921 1 complex; r 0921 2 complex; r 0922 complex; r 0923 complex; r 0924 1 fwd complex; r 0924 1 rvs complex; r 0924 2 fwd complex; r 0924 2 rvs complex; r 0925 1 complex; r 0925 2 complex; r 0926 1 complex; r 0926 2 complex; r 0927 complex; r 0928 complex; r 0929 complex; r 0930 complex; r 0931 1 fwd complex; r 0931 1 rvs complex; r 0931 2 fwd complex; r 0931 2 rvs complex; r 0932 complex; r 0933 complex; r 0934 complex; r 0935 complex; r 0936 1 complex; r 0936 2 complex; r 0937 complex; r 0938 complex; r 0939 complex; r 0940 fwd complex; r 0940 rvs complex; r 0941 fwd complex; r 0941 rvs complex; r 0942 fwd complex; r 0942 rvs complex; r 0943 fwd complex; r 0943 rvs complex; r 0944 1 complex; r 0944 2 complex; r 0945 complex; r 0946 complex; r 0947 1 complex; r 0947 2 complex; r 0948 1 complex; r 0948 2 complex; r 0949 1 complex; r 0949 2 complex; r 0950 complex; r 0951 complex; r 0953 1 complex; r 0953 2 complex; r 0954 complex; r 0955 complex; r 0956 complex; r 0957 complex; r 0958 complex; r 0959 complex; r 0960 fwd complex.
Boundary reactions, cytoplasm, leaves the system: r 0960 rvs complex; r 0961 fwd complex; r 0961 rvs complex; r 0962 fwd complex; r 0962 rvs complex; r 0963 1 complex; r 0963 2 complex; r 0964 complex; r 0965 1 complex; r 0965 2 complex; r 0966 complex; r 0967 1 complex; r 0967 2 complex; r 0968 complex; r 0969 complex; r 0970 1 complex; r 0970 2 complex; r 0971 complex; r 0972 complex; r 0973 fwd complex; r 0973 rvs complex; r 0974 complex; r 0975 complex; r 0976 complex; r 0977 1 complex; r 0977 2 complex; r 0978 complex; r 0979 complex; r 0980 1 fwd complex; r 0980 1 rvs complex; r 0980 2 fwd complex; r 0980 2 rvs complex; r 0980 3 fwd complex; r 0980 3 rvs complex; r 0981 complex; r 0982 1 complex; r 0982 2 complex; r 0982 3 complex; r 0983 fwd complex; r 0983 rvs complex; r 0984 fwd complex; r 0984 rvs complex; r 0985 fwd complex; r 0985 rvs complex; r 0986 fwd complex; r 0986 rvs complex; r 0987 fwd complex; r 0987 rvs complex; r 0988 complex; r 0989 1 fwd complex; r 0989 1 rvs complex; r 0989 2 fwd complex; r 0989 2 rvs complex; r 0990 complex; r 0991 1 complex; r 0991 2 complex; r 0992 complex; r 0993 complex; r 0994 complex; r 0995 complex; r 0996 complex; r 0997 complex; r 0998 complex; r 0999 complex; r 1000 complex; r 1001 1 fwd complex; r 1001 1 rvs complex; r 1001 2 fwd complex; r 1001 2 rvs complex; r 1002 complex; r 1003 complex; r 1004 complex; r 1005 complex; r 1006 complex; r 1007 complex; r 1008 1 complex; r 1008 2 complex; r 1009 1 complex; r 1009 2 complex; r 1010 fwd complex; r 1010 rvs complex; r 1011 1 fwd complex; r 1011 1 rvs complex; r 1011 2 fwd complex; r 1011 2 rvs complex; r 1012 1 fwd complex; r 1012 1 rvs complex; r 1012 2 fwd complex; r 1012 2 rvs complex; r 1013 1 fwd complex; r 1013 1 rvs complex; r 1013 2 fwd complex; r 1013 2 rvs complex; r 1014 1 fwd complex; r 1014 1 rvs complex; r 1014 2 fwd complex; r 1014 2 rvs complex; r 1015 fwd complex; r 1015 rvs complex; r 1016 fwd complex; r 1016 rvs complex; r 1017 complex; r 1018 complex; r 1019 complex; r 1020 1 fwd complex; r 1020 1 rvs complex; r 1020 2 fwd complex; r 1020 2 rvs complex; r 1021 1 fwd complex; r 1021 1 rvs complex; r 1021 2 fwd complex; r 1021 2 rvs complex; r 1021 3 fwd complex; r 1021 3 rvs complex; r 1021 4 fwd complex; r 1021 4 rvs complex; r 1021 5 fwd complex; r 1021 5 rvs complex; r 1021 6 fwd complex; r 1021 6 rvs complex; r 1021 7 fwd complex; r 1021 7 rvs complex; r 1022 fwd complex; r 1022 rvs complex; r 1023 complex; r 1024 1 complex; r 1024 2 complex; r 1025 complex; r 1026 complex; r 1027 complex; r 1028 complex; r 1029 fwd complex; r 1029 rvs complex; r 1030 fwd complex; r 1030 rvs complex; r 1031 complex; r 1032 complex; r 1033 complex; r 1034 complex; r 1035 complex; r 1036 complex; r 1037 1 complex; r 1037 2 complex; r 1038 1 fwd complex; r 1038 1 rvs complex; r 1038 2 fwd complex; r 1038 2 rvs complex; r 1038 3 fwd complex; r 1038 3 rvs complex; r 1039 1 fwd complex.
Boundary reactions, cytoplasm, leaves the system: r 1039 1 rvs complex; r 1039 2 fwd complex; r 1039 2 rvs complex; r 1039 3 fwd complex; r 1039 3 rvs complex; r 1040 1 fwd complex; r 1040 1 rvs complex; r 1040 2 fwd complex; r 1040 2 rvs complex; r 1040 3 fwd complex; r 1040 3 rvs complex; r 1040 4 fwd complex; r 1040 4 rvs complex; r 1041 complex; r 1042 complex; r 1043 complex; r 1044 complex; r 1045 complex; r 1046 fwd complex; r 1046 rvs complex; r 1047 complex; r 1048 complex; r 1049 complex; r 1050 complex; r 1051 complex; r 1052 complex; r 1053 complex; r 1054 complex; r 1055 fwd complex; r 1055 rvs complex; r 1056 1 complex; r 1056 2 complex; r 1057 1 complex; r 1057 2 complex; r 1058 complex; r 1059 complex; r 1060 complex; r 1061 complex; r 1062 fwd complex; r 1062 rvs complex; r 1063 fwd complex; r 1063 rvs complex; r 1064 fwd complex; r 1064 rvs complex; r 1065 fwd complex; r 1065 rvs complex; r 1066 fwd complex; r 1066 rvs complex; r 1067 fwd complex; r 1067 rvs complex; r 1068 1 fwd complex; r 1068 1 rvs complex; r 1068 2 fwd complex; r 1068 2 rvs complex; r 1069 complex; r 1070 complex; r 1071 fwd complex; r 1071 rvs complex; r 1072 1 fwd complex; r 1072 1 rvs complex; r 1072 2 fwd complex; r 1072 2 rvs complex; r 1073 1 complex; r 1073 2 complex; r 1074 1 complex; r 1074 2 complex; r 1075 1 fwd complex; r 1075 1 rvs complex; r 1075 2 fwd complex; r 1075 2 rvs complex; r 1075 3 fwd complex; r 1075 3 rvs complex; r 1075 4 fwd complex; r 1075 4 rvs complex; r 1076 fwd complex; r 1076 rvs complex; r 1077 fwd complex; r 1077 rvs complex; r 1078 fwd complex; r 1078 rvs complex; r 1079 fwd complex; r 1079 rvs complex; r 1080 fwd complex; r 1080 rvs complex; r 1081 1 fwd complex; r 1081 1 rvs complex; r 1081 2 fwd complex; r 1081 2 rvs complex; r 1082 1 fwd complex; r 1082 1 rvs complex; r 1082 2 fwd complex; r 1082 2 rvs complex; r 1082 3 fwd complex; r 1082 3 rvs complex; r 1082 4 fwd complex; r 1082 4 rvs complex; r 1083 1 fwd complex; r 1083 1 rvs complex; r 1083 2 fwd complex; r 1083 2 rvs complex; r 1083 3 fwd complex; r 1083 3 rvs complex; r 1083 4 fwd complex; r 1083 4 rvs complex; r 1083 5 fwd complex; r 1083 5 rvs complex; r 1084 1 fwd complex; r 1084 1 rvs complex; r 1084 2 fwd complex; r 1084 2 rvs complex; r 1084 3 fwd complex; r 1084 3 rvs complex; r 1084 4 fwd complex; r 1084 4 rvs complex; r 1084 5 fwd complex; r 1084 5 rvs complex; r 1084 6 fwd complex; r 1084 6 rvs complex; r 1085 1 fwd complex; r 1085 1 rvs complex; r 1085 2 fwd complex; r 1085 2 rvs complex; r 1086 fwd complex; r 1086 rvs complex; r 1087 fwd complex; r 1087 rvs complex; r 1088 fwd complex; r 1088 rvs complex; r 1089 complex; r 1090 1 complex; r 1090 2 complex; r 1090 3 complex; r 1090 4 complex; r 1091 1 fwd complex; r 1091 1 rvs complex; r 1091 2 fwd complex; r 1091 2 rvs complex; r 1091 3 fwd complex; r 1091 3 rvs complex; r 1091 4 fwd complex; r 1091 4 rvs complex; r 1091 5 fwd complex; r 1091 5 rvs complex; r 1092 1 fwd complex; r 1092 1 rvs complex; r 1092 2 fwd complex; r 1092 2 rvs complex; r 1092 3 fwd complex; r 1092 3 rvs complex; r 1092 4 fwd complex.
Boundary reactions, cytoplasm, leaves the system: r 1092 4 rvs complex; r 1092 5 fwd complex; r 1092 5 rvs complex; r 1093 1 fwd complex; r 1093 1 rvs complex; r 1093 2 fwd complex; r 1093 2 rvs complex; r 1093 3 fwd complex; r 1093 3 rvs complex; r 1093 4 fwd complex; r 1093 4 rvs complex; r 1093 5 fwd complex; r 1093 5 rvs complex; r 1094 1 fwd complex; r 1094 1 rvs complex; r 1094 2 fwd complex; r 1094 2 rvs complex; r 1094 3 fwd complex; r 1094 3 rvs complex; r 1094 4 fwd complex; r 1094 4 rvs complex; r 1094 5 fwd complex; r 1094 5 rvs complex; r 1095 complex; r 1096 1 fwd complex; r 1096 1 rvs complex; r 1096 2 fwd complex; r 1096 2 rvs complex; r 1097 complex; r 1098 complex; r 1099 complex; r 1100 complex; r 1101 1 complex; r 1101 2 complex; r 1102 complex; r 1103 1 complex; r 1103 2 complex; r 1104 complex; r 1105 complex; r 1106 1 complex; r 1106 2 complex; r 1107 1 complex; r 1107 2 complex; r 1108 1 complex; r 1108 2 complex; r 1108 3 complex; r 1109 1 complex; r 1109 2 complex; r 1110 1 complex; r 1110 2 complex; r 1111 1 complex; r 1111 2 complex; r 1112 1 complex; r 1112 2 complex; r 1113 1 complex; r 1113 2 complex; r 1117 fwd complex; r 1117 rvs complex; r 1118 fwd complex; r 1118 rvs complex; r 1119 fwd complex; r 1119 rvs complex; r 1120 1 fwd complex; r 1120 1 rvs complex; r 1120 2 fwd complex; r 1120 2 rvs complex; r 1121 1 complex; r 1121 2 complex; r 1121 3 complex; r 1121 4 complex; r 1121 5 complex; r 1121 6 complex; r 1121 7 complex; r 1121 8 complex; r 1122 complex; r 1123 complex; r 1124 1 fwd complex; r 1124 1 rvs complex; r 1124 2 fwd complex; r 1124 2 rvs complex; r 1124 3 fwd complex; r 1124 3 rvs complex; r 1125 1 fwd complex; r 1125 1 rvs complex; r 1125 2 fwd complex; r 1125 2 rvs complex; r 1125 3 fwd complex; r 1125 3 rvs complex; r 1126 complex; r 1127 complex; r 1128 complex; r 1129 1 complex; r 1129 2 complex; r 1130 1 complex; r 1130 2 complex; r 1131 1 fwd complex; r 1131 1 rvs complex; r 1131 2 fwd complex; r 1131 2 rvs complex; r 1132 fwd complex; r 1132 rvs complex; r 1133 complex; r 1134 complex; r 1135 complex; r 1136 1 fwd complex; r 1136 1 rvs complex; r 1136 2 fwd complex; r 1136 2 rvs complex; r 1136 3 fwd complex; r 1136 3 rvs complex; r 1136 4 fwd complex; r 1136 4 rvs complex; r 1136 5 fwd complex; r 1136 5 rvs complex; r 1136 6 fwd complex; r 1136 6 rvs complex; r 1136 7 fwd complex; r 1136 7 rvs complex; r 1137 complex; r 1138 1 complex; r 1138 2 complex; r 1138 3 complex; r 1139 1 complex; r 1139 2 complex; r 1139 3 complex; r 1140 1 complex; r 1140 2 complex; r 1141 1 fwd complex; r 1141 1 rvs complex; r 1141 2 fwd complex; r 1141 2 rvs complex; r 1142 complex; r 1143 complex; r 1144 complex; r 1145 1 complex; r 1145 2 complex; r 1145 3 complex; r 1145 4 complex; r 1145 5 complex; r 1145 6 complex; r 1145 7 complex; r 1146 1 complex; r 1146 2 complex; r 1146 3 complex; r 1146 4 complex; r 1146 5 complex; r 1146 6 complex; r 1146 7 complex; r 1147 complex; r 1148 1 complex.
Boundary reactions, cytoplasm, leaves the system: r 1148 2 complex; r 1148 3 complex; r 1148 4 complex; r 1148 5 complex; r 1148 6 complex; r 1148 7 complex; r 1149 1 complex; r 1149 2 complex; r 1149 3 complex; r 1149 4 complex; r 1149 5 complex; r 1149 6 complex; r 1149 7 complex; r 1150 complex; r 1151 fwd complex; r 1151 rvs complex; r 1152 complex; r 1153 complex; r 1154 complex; r 1155 complex; r 1156 complex; r 1157 1 complex; r 1157 2 complex; r 1158 fwd complex; r 1158 rvs complex; r 1159 1 fwd complex; r 1159 1 rvs complex; r 1159 2 fwd complex; r 1159 2 rvs complex; r 1160 complex; r 1161 complex; r 1162 fwd complex; r 1162 rvs complex; r 1163 complex; r 1164 complex; r 1165 complex; r 1166 1 fwd complex; r 1166 1 rvs complex; r 1166 2 fwd complex; r 1166 2 rvs complex; r 1166 3 fwd complex; r 1166 3 rvs complex; r 1167 1 fwd complex; r 1167 1 rvs complex; r 1167 2 fwd complex; r 1167 2 rvs complex; r 1168 fwd complex; r 1168 rvs complex; r 1169 complex; r 1170 complex; r 1171 fwd complex; r 1171 rvs complex; r 1172 1 complex; r 1172 2 complex; r 1173 1 fwd complex; r 1173 1 rvs complex; r 1173 2 fwd complex; r 1173 2 rvs complex; r 1173 3 fwd complex; r 1173 3 rvs complex; r 1173 4 fwd complex; r 1173 4 rvs complex; r 1173 5 fwd complex; r 1173 5 rvs complex; r 1173 6 fwd complex; r 1173 6 rvs complex; r 1173 7 fwd complex; r 1173 7 rvs complex; r 1174 complex; r 1175 1 fwd complex; r 1175 1 rvs complex; r 1175 2 fwd complex; r 1175 2 rvs complex; r 1176 1 fwd complex; r 1176 1 rvs complex; r 1176 2 fwd complex; r 1176 2 rvs complex; r 1176 3 fwd complex; r 1176 3 rvs complex; r 1176 4 fwd complex; r 1176 4 rvs complex; r 1176 5 fwd complex; r 1176 5 rvs complex; r 1176 6 fwd complex; r 1176 6 rvs complex; r 1177 fwd complex; r 1177 rvs complex; r 1178 fwd complex; r 1178 rvs complex; r 1179 fwd complex; r 1179 rvs complex; r 1180 1 complex; r 1180 2 complex; r 1180 3 complex; r 1181 complex; r 1182 fwd complex; r 1182 rvs complex; r 1183 complex; r 1184 complex; r 1185 fwd complex; r 1185 rvs complex; r 1186 complex; r 1187 complex; r 1188 fwd complex; r 1188 rvs complex; r 1189 complex; r 1190 fwd complex; r 1190 rvs complex; r 1191 1 complex; r 1191 2 complex; r 1191 3 complex; r 1192 1 complex; r 1192 2 complex; r 1193 1 complex; r 1193 2 complex; r 1194 1 complex; r 1194 2 complex; r 1194 3 complex; r 1195 complex; r 1196 complex; r 1197 complex; r 1198 complex; r 1199 complex; r 1200 1 complex; r 1200 2 complex; r 1200 3 complex; r 1201 1 complex; r 1201 2 complex; r 1202 complex; r 1203 complex; r 1204 complex; r 1205 1 complex; r 1205 2 complex; r 1206 1 complex; r 1206 2 complex; r 1207 fwd complex; r 1207 rvs complex; r 1208 fwd complex; r 1208 rvs complex; r 1209 complex; r 1210 complex; r 1211 complex; r 1212 fwd complex; r 1212 rvs complex; r 1213 fwd complex; r 1213 rvs complex; r 1214 complex; r 1215 complex; r 1216 complex; r 1217 fwd complex.
Boundary reactions, cytoplasm, leaves the system: r 1217 rvs complex; r 1218 1 complex; r 1218 2 complex; r 1218 3 complex; r 1220 1 complex; r 1220 2 complex; r 1220 3 complex; r 1220 4 complex; r 1220 5 complex; r 1221 1 complex; r 1221 2 complex; r 1221 3 complex; r 1221 4 complex; r 1222 1 complex; r 1222 2 complex; r 1222 3 complex; r 1222 4 complex; r 1222 5 complex; r 1223 1 complex; r 1223 10 complex; r 1223 11 complex; r 1223 12 complex; r 1223 13 complex; r 1223 14 complex; r 1223 15 complex; r 1223 16 complex; r 1223 17 complex; r 1223 18 complex; r 1223 19 complex; r 1223 2 complex; r 1223 20 complex; r 1223 3 complex; r 1223 4 complex; r 1223 5 complex; r 1223 6 complex; r 1223 7 complex; r 1223 8 complex; r 1223 9 complex; r 1224 1 complex; r 1224 2 complex; r 1224 3 complex; r 1224 4 complex; r 1225 1 complex; r 1225 10 complex; r 1225 11 complex; r 1225 12 complex; r 1225 13 complex; r 1225 14 complex; r 1225 15 complex; r 1225 16 complex; r 1225 17 complex; r 1225 18 complex; r 1225 19 complex; r 1225 2 complex; r 1225 20 complex; r 1225 3 complex; r 1225 4 complex; r 1225 5 complex; r 1225 6 complex; r 1225 7 complex; r 1225 8 complex; r 1225 9 complex; r 1226 1 complex; r 1226 2 complex; r 1226 3 complex; r 1226 4 complex; r 1227 1 complex; r 1227 10 complex; r 1227 11 complex; r 1227 12 complex; r 1227 13 complex; r 1227 14 complex; r 1227 15 complex; r 1227 16 complex; r 1227 17 complex; r 1227 18 complex; r 1227 19 complex; r 1227 2 complex; r 1227 3 complex; r 1227 4 complex; r 1227 5 complex; r 1227 6 complex; r 1227 7 complex; r 1227 8 complex; r 1227 9 complex; r 1228 1 complex; r 1228 2 complex; r 1228 3 complex; r 1229 1 complex; r 1229 10 complex; r 1229 11 complex; r 1229 12 complex; r 1229 13 complex; r 1229 14 complex; r 1229 15 complex; r 1229 16 complex; r 1229 17 complex; r 1229 18 complex; r 1229 19 complex; r 1229 2 complex; r 1229 3 complex; r 1229 4 complex; r 1229 5 complex; r 1229 6 complex; r 1229 7 complex; r 1229 8 complex; r 1229 9 complex; r 1230 1 complex; r 1230 2 complex; r 1230 3 complex; r 1231 1 complex; r 1231 10 complex; r 1231 11 complex; r 1231 12 complex; r 1231 13 complex; r 1231 14 complex; r 1231 15 complex; r 1231 16 complex; r 1231 17 complex; r 1231 18 complex; r 1231 19 complex; r 1231 2 complex; r 1231 3 complex; r 1231 4 complex; r 1231 5 complex; r 1231 6 complex; r 1231 7 complex; r 1231 8 complex; r 1231 9 complex; r 1232 1 complex; r 1232 2 complex; r 1232 3 complex; r 1232 4 complex; r 1232 5 complex; r 1233 1 complex; r 1233 2 complex; r 1233 3 complex; r 1233 4 complex; r 1234 1 complex; r 1234 2 complex; r 1234 3 complex; r 1234 4 complex; r 1234 5 complex; r 1235 1 complex; r 1235 2 complex; r 1235 3 complex; r 1235 4 complex; r 1236 1 complex; r 1236 2 complex; r 1236 3 complex.
Boundary reactions, cytoplasm, leaves the system: r 1236 4 complex; r 1236 5 complex; r 1237 1 complex; r 1237 2 complex; r 1237 3 complex; r 1237 4 complex; r 1238 1 complex; r 1238 2 complex; r 1238 3 complex; r 1238 4 complex; r 1238 5 complex; r 1239 1 complex; r 1239 2 complex; r 1239 3 complex; r 1239 4 complex; r 1240 1 complex; r 1240 2 complex; r 1240 3 complex; r 1240 4 complex; r 1240 5 complex; r 1241 1 complex; r 1241 2 complex; r 1241 3 complex; r 1241 4 complex; r 1242 complex; r 1243 1 complex; r 1243 10 complex; r 1243 2 complex; r 1243 3 complex; r 1243 4 complex; r 1243 5 complex; r 1243 6 complex; r 1243 7 complex; r 1243 8 complex; r 1243 9 complex; r 1244 1 complex; r 1244 2 complex; r 1244 3 complex; r 1244 4 complex; r 1244 5 complex; r 1245 1 complex; r 1245 2 complex; r 1245 3 complex; r 1245 4 complex; r 1246 1 complex; r 1246 2 complex; r 1246 3 complex; r 1246 4 complex; r 1246 5 complex; r 1247 1 complex; r 1247 2 complex; r 1247 3 complex; r 1247 4 complex; r 1248 1 complex; r 1248 10 complex; r 1248 2 complex; r 1248 3 complex; r 1248 4 complex; r 1248 5 complex; r 1248 6 complex; r 1248 7 complex; r 1248 8 complex; r 1248 9 complex; r 1249 1 complex; r 1249 2 complex; r 1249 3 complex; r 1249 4 complex; r 1250 1 complex; r 1250 2 complex; r 1250 3 complex; r 1250 4 complex; r 1250 5 complex; r 1251 1 complex; r 1251 2 complex; r 1251 3 complex; r 1251 4 complex; r 1252 1 complex; r 1252 2 complex; r 1252 3 complex; r 1252 4 complex; r 1252 5 complex; r 1253 1 complex; r 1253 2 complex; r 1253 3 complex; r 1253 4 complex; r 1254 1 complex; r 1254 2 complex; r 1254 3 complex; r 1254 4 complex; r 1254 5 complex; r 1255 1 complex; r 1255 2 complex; r 1255 3 complex; r 1255 4 complex; r 1256 1 complex; r 1256 10 complex; r 1256 11 complex; r 1256 2 complex; r 1256 3 complex; r 1256 4 complex; r 1256 5 complex; r 1256 6 complex; r 1256 7 complex; r 1256 8 complex; r 1256 9 complex; r 1257 1 complex; r 1257 2 complex; r 1257 3 complex; r 1257 4 complex; r 1258 1 complex; r 1258 2 complex; r 1258 3 complex; r 1258 4 complex; r 1258 5 complex; r 1259 1 complex; r 1259 2 complex; r 1259 3 complex; r 1259 4 complex; r 1260 1 complex; r 1260 10 complex; r 1260 2 complex; r 1260 3 complex; r 1260 4 complex; r 1260 5 complex; r 1260 6 complex; r 1260 7 complex; r 1260 8 complex; r 1260 9 complex; r 1261 1 complex; r 1261 2 complex; r 1261 3 complex; r 1261 4 complex; r 1262 1 complex; r 1262 2 complex; r 1262 3 complex; r 1262 4 complex; r 1262 5 complex; r 1263 1 complex; r 1263 2 complex; r 1263 3 complex; r 1263 4 complex; r 1264 1 complex; r 1264 2 complex; r 1264 3 complex; r 1264 4 complex; r 1264 5 complex; r 1265 1 complex; r 1265 2 complex; r 1265 3 complex; r 1265 4 complex.
Boundary reactions, cytoplasm, leaves the system: r 1266 1 complex; r 1266 2 complex; r 1266 3 complex; r 1266 4 complex; r 1266 5 complex; r 1267 1 complex; r 1267 2 complex; r 1267 3 complex; r 1267 4 complex; r 1268 1 complex; r 1268 2 complex; r 1268 3 complex; r 1268 4 complex; r 1268 5 complex; r 1269 1 complex; r 1269 2 complex; r 1269 3 complex; r 1269 4 complex; r 1270 1 complex; r 1270 2 complex; r 1270 3 complex; r 1270 4 complex; r 1270 5 complex; r 1271 1 complex; r 1271 2 complex; r 1271 3 complex; r 1271 4 complex; r 1272 1 complex; r 1272 2 complex; r 1272 3 complex; r 1272 4 complex; r 1272 5 complex; r 1273 1 complex; r 1273 2 complex; r 1273 3 complex; r 1273 4 complex; r 1274 1 complex; r 1274 2 complex; r 1274 3 complex; r 1274 4 complex; r 1274 5 complex; r 1275 1 complex; r 1275 2 complex; r 1275 3 complex; r 1275 4 complex; r 1276 1 complex; r 1276 2 complex; r 1276 3 complex; r 1276 4 complex; r 1276 5 complex; r 1277 1 complex; r 1277 2 complex; r 1277 3 complex; r 1277 4 complex; r 1277 5 complex; r 1278 1 complex; r 1278 2 complex; r 1278 3 complex; r 1278 4 complex; r 1278 5 complex; r 1279 1 complex; r 1279 2 complex; r 1279 3 complex; r 1280 1 complex; r 1280 10 complex; r 1280 11 complex; r 1280 12 complex; r 1280 13 complex; r 1280 14 complex; r 1280 15 complex; r 1280 16 complex; r 1280 17 complex; r 1280 18 complex; r 1280 19 complex; r 1280 2 complex; r 1280 3 complex; r 1280 4 complex; r 1280 5 complex; r 1280 6 complex; r 1280 7 complex; r 1280 8 complex; r 1280 9 complex; r 1281 complex; r 1282 1 complex; r 1282 2 complex; r 1282 3 complex; r 1282 4 complex; r 1282 5 complex; r 1283 1 complex; r 1283 2 complex; r 1283 3 complex; r 1283 4 complex; r 1284 1 complex; r 1284 2 complex; r 1284 3 complex; r 1284 4 complex; r 1284 5 complex; r 1285 1 complex; r 1285 2 complex; r 1285 3 complex; r 1285 4 complex; r 1286 1 complex; r 1286 2 complex; r 1286 3 complex; r 1287 1 complex; r 1287 10 complex; r 1287 11 complex; r 1287 12 complex; r 1287 13 complex; r 1287 14 complex; r 1287 15 complex; r 1287 16 complex; r 1287 17 complex; r 1287 18 complex; r 1287 19 complex; r 1287 2 complex; r 1287 3 complex; r 1287 4 complex; r 1287 5 complex; r 1287 6 complex; r 1287 7 complex; r 1287 8 complex; r 1287 9 complex; r 1288 1 complex; r 1288 2 complex; r 1288 3 complex; r 1288 4 complex; r 1288 5 complex; r 1289 1 complex; r 1289 2 complex; r 1289 3 complex; r 1290 1 complex; r 1290 10 complex; r 1290 11 complex; r 1290 12 complex; r 1290 13 complex; r 1290 14 complex; r 1290 15 complex; r 1290 16 complex; r 1290 17 complex; r 1290 18 complex; r 1290 19 complex; r 1290 2 complex; r 1290 3 complex; r 1290 4 complex; r 1290 5 complex; r 1290 6 complex; r 1290 7 complex; r 1290 8 complex; r 1290 9 complex.
Boundary reactions, cytoplasm, leaves the system: r 1291 complex; r 1292 complex; r 1293 1 complex; r 1293 2 complex; r 1293 3 complex; r 1293 4 complex; r 1294 1 complex; r 1294 2 complex; r 1294 3 complex; r 1294 4 complex; r 1294 5 complex; r 1295 1 complex; r 1295 2 complex; r 1295 3 complex; r 1295 4 complex; r 1296 1 complex; r 1296 2 complex; r 1296 3 complex; r 1297 1 complex; r 1297 10 complex; r 1297 2 complex; r 1297 3 complex; r 1297 4 complex; r 1297 5 complex; r 1297 6 complex; r 1297 7 complex; r 1297 8 complex; r 1297 9 complex; r 1298 complex; r 1299 1 complex; r 1299 2 complex; r 1299 3 complex; r 1300 1 complex; r 1300 10 complex; r 1300 11 complex; r 1300 12 complex; r 1300 13 complex; r 1300 14 complex; r 1300 15 complex; r 1300 16 complex; r 1300 17 complex; r 1300 18 complex; r 1300 2 complex; r 1300 3 complex; r 1300 4 complex; r 1300 5 complex; r 1300 6 complex; r 1300 7 complex; r 1300 8 complex; r 1300 9 complex; r 1301 1 complex; r 1301 2 complex; r 1301 3 complex; r 1302 1 complex; r 1302 10 complex; r 1302 11 complex; r 1302 12 complex; r 1302 13 complex; r 1302 14 complex; r 1302 15 complex; r 1302 16 complex; r 1302 17 complex; r 1302 18 complex; r 1302 19 complex; r 1302 2 complex; r 1302 3 complex; r 1302 4 complex; r 1302 5 complex; r 1302 6 complex; r 1302 7 complex; r 1302 8 complex; r 1302 9 complex; r 1303 1 complex; r 1303 2 complex; r 1303 3 complex; r 1303 4 complex; r 1303 5 complex; r 1304 1 complex; r 1304 2 complex; r 1304 3 complex; r 1304 4 complex; r 1305 1 complex; r 1305 2 complex; r 1305 3 complex; r 1305 4 complex; r 1305 5 complex; r 1306 1 complex; r 1306 2 complex; r 1306 3 complex; r 1306 4 complex; r 1307 1 complex; r 1307 2 complex; r 1307 3 complex; r 1307 4 complex; r 1307 5 complex; r 1308 1 complex; r 1308 2 complex; r 1308 3 complex; r 1308 4 complex; r 1308 5 complex; r 1309 1 complex; r 1309 2 complex; r 1309 3 complex; r 1309 4 complex; r 1310 10 fwd complex; r 1310 10 rvs complex; r 1310 11 fwd complex; r 1310 11 rvs complex; r 1310 12 fwd complex; r 1310 12 rvs complex; r 1310 13 fwd complex; r 1310 13 rvs complex; r 1310 1 fwd complex; r 1310 1 rvs complex; r 1310 2 fwd complex; r 1310 2 rvs complex; r 1310 3 fwd complex; r 1310 3 rvs complex; r 1310 4 fwd complex; r 1310 4 rvs complex; r 1310 5 fwd complex; r 1310 5 rvs complex; r 1310 6 fwd complex; r 1310 6 rvs complex; r 1310 7 fwd complex; r 1310 7 rvs complex; r 1310 8 fwd complex; r 1310 8 rvs complex; r 1310 9 fwd complex; r 1310 9 rvs complex; r 1311 1 fwd complex; r 1311 1 rvs complex; r 1311 2 fwd complex; r 1311 2 rvs complex; r 1312 1 fwd complex; r 1312 1 rvs complex; r 1312 2 fwd complex; r 1312 2 rvs complex; r 1313 1 fwd complex; r 1313 1 rvs complex; r 1313 2 fwd complex; r 1313 2 rvs complex; r 1314 1 fwd complex; r 1314 1 rvs complex; r 1314 2 fwd complex; r 1314 2 rvs complex; r 1315 1 fwd complex; r 1315 1 rvs complex; r 1315 2 fwd complex; r 1315 2 rvs complex.